Fatty acid biosynthesis in an organism or community that the file does not name
Subsystem of iCTH664 (maranasgroup/iCTH669), a genome-scale metabolic model of an organism or community that the file does not name. It holds 6 reactions and 10 genes.
The model file names no subsystems; reactions are grouped by the subsystem or pathway that their identifiers have in BiGG, VMH, KEGG or MetaCyc, so a group may be only a fragment of its pathway.

reaction | equation | compartment | EC | gene rule | PMID
3-hydroxyacyl-[acyl-carrier-protein] dehydratase (n-C4:0) | R 3 Hydroxybutanoyl acyl carrier protein c ⇌ But 2 enoyl acyl carrier protein c + H2O_c | cytosol | 2.3.1.-, 2.3.1.85, 2.3.1.86, 4.2.1.58, 4.2.1.59 | GenBank_beta__hydroxyacyl__acyl__carrier__protein_dehydratase_FabZ_Clo1313_0213 | -
hexadecanoyl-[acyl-carrier protein] hydrolase | H2O_c + hexadecanoyl acp c → acyl carrier protein (ACP) + H plus c + Palmitate_c | cytosol | 2.3.1.85, 3.1.2.14 | - | -
Hexadecanoyl-[acyl-carrier protein]:malonyl-CoA C-acyltransferase(decarboxylating, oxoacyl- and enoyl-reducing) | hexadecanoyl acp c + NAD_c ⇌ H plus c + NADH_c + 2E Hexadecenoyl acp c | cytosol | 1.3.1.9, 2.3.1.86 | GenBank_short__chain_dehydrogenase/reductase_SDR_Clo1313_0720 | -
fatty acid synthase | H plus c + hexadecanoyl acp c + Malonyl acyl carrierprotein c → 3 Oxostearoyl acp c + acyl carrier protein (ACP) + CO2_c | cytosol | 2.3.1.41, 2.3.1.179, 2.3.1.- | GenBank_3__oxoacyl__acyl__carrier__protein_synthase_2_Clo1313_1285 or GenBank_Beta__ketoacyl_synthase_Clo1313_2097 or GenBank_3__oxoacyl__acyl__carrier__protein_synthase_III_Clo1313_1281 or GenBank_Beta__ketoacyl__acyl__carrier__protein_synthase_I_Clo1313_2100 or GenBank_Beta__ketoacyl__acyl__carrier__protein_synthase_I_Clo1313_2102 | -
3-oxoacyl-[acyl-carrier protein] reductase | 3 Oxostearoyl acp c + H plus c + NADPH_c ⇌ R 3 Hydroxyoctadecanoyl acyl carrierprotein c + NADP_c | cytosol | 1.1.1.100 | GenBank_3__oxoacyl__acyl__carrier__protein_reductase_Clo1313_1283 or GenBank_short__chain_dehydrogenase/reductase_SDR_Clo1313_2272 | -
fatty acid synthase octadecanoylACP | H plus c + NADH_c + trans octadec 2 enoyl acyl carrier protein c ⇌ NAD_c + Stearoyl acyl carrier protein c | cytosol | 1.3.1.- | GenBank_TIM__barrel_protein,_nifR3_family_Clo1313_0275 | -

Genes: GenBank_beta__hydroxyacyl__acyl__carrier__protein_dehydratase_FabZ_Clo1313_0213, GenBank_short__chain_dehydrogenase/reductase_SDR_Clo1313_0720, GenBank_3__oxoacyl__acyl__carrier__protein_synthase_2_Clo1313_1285, GenBank_Beta__ketoacyl_synthase_Clo1313_2097, GenBank_3__oxoacyl__acyl__carrier__protein_synthase_III_Clo1313_1281, GenBank_Beta__ketoacyl__acyl__carrier__protein_synthase_I_Clo1313_2100, GenBank_Beta__ketoacyl__acyl__carrier__protein_synthase_I_Clo1313_2102, GenBank_3__oxoacyl__acyl__carrier__protein_reductase_Clo1313_1283, GenBank_short__chain_dehydrogenase/reductase_SDR_Clo1313_2272, GenBank_TIM__barrel_protein,_nifR3_family_Clo1313_0275